beta-Alanine metabolism in Blautia obeum (metagenomic species pangenome msp_0436)
Subsystem of Gut microbiome atlas model msp_0436, a genome-scale metabolic model of Blautia obeum (metagenomic species pangenome msp_0436). It holds 5 reactions.
The model file names no subsystems; reactions are grouped by the subsystem or pathway that their identifiers have in BiGG, VMH, KEGG or MetaCyc, so a group may be only a fragment of its pathway.

1. L-Aspartate 1-carboxy-lyase, EC 4.1.1.11, 4.1.1.15
   L-Aspartate + H+ => CO2 + beta-Alanine  (cytosol)

2. L-Lysine:beta-alanine ligase (AMP-forming), EC 6.3.2.11
   ATP + L-Lysine + beta-Alanine => PPi + AMP + beta-Alanyl-L-lysine  (cytosol)

3. L-Arginine:beta-alanine ligase (AMP-forming), EC 6.3.2.11
   ATP + L-Arginine + beta-Alanine => PPi + AMP + beta-Alanyl-L-arginine  (cytosol)

4. (R)-Pantoate:beta-alanine ligase (AMP-forming), EC 6.3.2.1
   ATP + beta-Alanine + Pantoate => PPi + AMP + PAN  (cytosol)

5. beta-Aminopropion aldehyde:NAD+ oxidoreductase, EC 1.2.1.3
   H2O + NAD + 3-Aminopropanal => NADH + 2 H+ + beta-Alanine  (cytosol)